One subsystem of metaCycRxns (SysBioChalmers/RAVEN), a genome-scale metabolic model of an organism or community that the file does not name: 7 reactions.

reaction | equation | compartment | EC | gene rule | PMID
Geranylgeranyl-diphosphate:geranylgeranyl-diphosphate | 2 Geranylgeranyl diphosphate → Prephytoene diphosphate + PPi | several | - | - | -
RXN-19159 | Prephytoene diphosphate + NADPH + H+ → (6E,10E,14E,18E,22E,26E)-2,6,10,14,19,23,27,31-octamethyl-2,6,10,14,18,22,26,30-dotriacontaoctaene + NADP + PPi | several | - | - | -
RXN-19157 | (6E,10E,14E,18E,22E,26E)-2,6,10,14,19,23,27,31-octamethyl-2,6,10,14,18,22,26,30-dotriacontaoctaene + 2 A(H2) → 2 an oxidized electron carrier + (2E6E,10E,14E,18E,22E)-lycopahexaene | several | - | - | 27050299
RXN-19161 | (2E6E,10E,14E,18E,22E)-lycopahexaene + A(H2) → an oxidized electron carrier + (2E,6E,10E,14E,18E)-lycopapentaene | several | - | - | 27050299
RXN-19162 | (2E,6E,10E,14E,18E)-lycopapentaene + A(H2) → an oxidized electron carrier + (2E,10E,14E,18E)-lycopatetraene | several | - | - | 27050299
RXN-19163 | (2E,10E,14E,18E)-lycopatetraene + A(H2) → an oxidized electron carrier + (2E,14E,18E)-lycopatriene | several | - | - | 27050299
RXN-19164 | (2E,14E,18E)-lycopatriene + A(H2) → an oxidized electron carrier + (14E,18E)-lycopadiene | several | - | - | 27050299

Subsystem: lycopadiene biosynthesis